A KEGG organism pathway
Organism: Brucella melitensis bv. 3 Ether (Prokaryotes > Bacteria > Alphaproteobacteria > Brucella)
The steps and any description are KEGG's general ones. This genome's genes are matched to them by orthology.

[Reaction sequence 1]
Step 1: L-Leucine <=> 4-Methyl-2-oxopentanoate. L-Leucine + 2-Oxoglutarate <=> 4-Methyl-2-oxopentanoate + L-Glutamate (R01090, EC 2.6.1.42). Catalysed by branched-chain amino acid aminotransferase: DK62_2768.
Step 2: 4-Methyl-2-oxopentanoate + Enzyme N6-(lipoyl)lysine => [Dihydrolipoyllysine-residue (2-methylpropanoyl)transferase] S-(3-methylbutanoyl)dihydrolipoyllysine. 4-Methyl-2-oxopentanoate + Thiamin diphosphate <=> 3-Methyl-1-hydroxybutyl-ThPP + CO2 (R07601, EC 1.2.4.4). Catalysed by 2-oxoisovalerate dehydrogenase E1 component subunit alpha: bkdA1 (DK62_2908); 2-oxoisovalerate dehydrogenase E1 component subunit beta: bkdA2 (DK62_2907); 2-oxoisovalerate dehydrogenase E1 component: DK62_2215, DK62_2372. Then: 3-Methyl-1-hydroxybutyl-ThPP + Enzyme N6-(lipoyl)lysine <=> [Dihydrolipoyllysine-residue (2-methylpropanoyl)transferase] S-(3-methylbutanoyl)dihydrolipoyllysine + Thiamin diphosphate (R07602, EC 1.2.4.4). Catalysed by 2-oxoisovalerate dehydrogenase E1 component subunit alpha: bkdA1; 2-oxoisovalerate dehydrogenase E1 component subunit beta: bkdA2; 2-oxoisovalerate dehydrogenase E1 component: DK62_2215, DK62_2372.
Step 3: [Dihydrolipoyllysine-residue (2-methylpropanoyl)transferase] S-(3-methylbutanoyl)dihydrolipoyllysine => 3-Methylbutanoyl-CoA + Enzyme N6-(dihydrolipoyl)lysine. 3-Methylbutanoyl-CoA + Enzyme N6-(dihydrolipoyl)lysine <=> CoA + [Dihydrolipoyllysine-residue (2-methylpropanoyl)transferase] S-(3-methylbutanoyl)dihydrolipoyllysine (R04097, EC 2.3.1.168). Catalysed by 2-oxoisovalerate dehydrogenase E2 component (dihydrolipoyl transacylase): bkdB (DK62_2906).
Step 4: Enzyme N6-(dihydrolipoyl)lysine => Enzyme N6-(lipoyl)lysine. Enzyme N6-(dihydrolipoyl)lysine + NAD+ <=> Enzyme N6-(lipoyl)lysine + NADH + H+ (R07618, EC 1.8.1.4). Catalysed by dihydrolipoyl dehydrogenase: lpdA (DK62_1654), lpdA (DK62_2904), lpdA (DK62_297).
Step 5: From the product of step 3: 3-Methylbutanoyl-CoA => 3-Methylcrotonyl-CoA. 3-Methylbutanoyl-CoA + FAD <=> 3-Methylcrotonyl-CoA + FADH2 (R04095, EC 1.3.8.4, 1.3.8.7). Catalysed by acyl-CoA dehydrogenase: DK62_2649; isovaleryl-CoA dehydrogenase: DK62_1384.
Step 6: 3-Methylcrotonyl-CoA => 3-Methylglutaconyl-CoA. ATP + 3-Methylcrotonyl-CoA + HCO3- <=> ADP + Orthophosphate + 3-Methylglutaconyl-CoA (R04138, EC 6.4.1.4). Catalysed by 3-methylcrotonyl-CoA carboxylase alpha subunit: DK62_1387; 3-methylcrotonyl-CoA carboxylase beta subunit: DK62_1385.
Step 7: 3-Methylglutaconyl-CoA <=> (S)-3-Hydroxy-3-methylglutaryl-CoA. (S)-3-Hydroxy-3-methylglutaryl-CoA <=> 3-Methylglutaconyl-CoA + H2O (R02085, EC 4.2.1.18). Catalysed by methylglutaconyl-CoA hydratase: DK62_1389.
Step 8: (S)-3-Hydroxy-3-methylglutaryl-CoA => Acetoacetate. (S)-3-Hydroxy-3-methylglutaryl-CoA <=> Acetyl-CoA + Acetoacetate (R01360, EC 4.1.3.4). Catalysed by hydroxymethylglutaryl-CoA lyase: DK62_1388.

[Reaction sequence 2]
Step 1: Propanoyl-CoA => (S)-Methylmalonyl-CoA. ATP + Propanoyl-CoA + HCO3- <=> ADP + Orthophosphate + (S)-Methylmalonyl-CoA (R01859, EC 6.4.1.3). Catalysed by propionyl-CoA carboxylase alpha subunit: pccA (DK62_234); propionyl-CoA carboxylase beta subunit: pccB (DK62_235).
Step 2: (S)-Methylmalonyl-CoA <=> (R)-Methylmalonyl-CoA. (R)-Methylmalonyl-CoA <=> (S)-Methylmalonyl-CoA (R02765, EC 5.1.99.1). Catalysed by methylmalonyl-CoA/ethylmalonyl-CoA epimerase: mce (DK62_588).
Step 3: (R)-Methylmalonyl-CoA <=> Succinyl-CoA (R00833, EC 5.4.99.2). Catalysed by methylmalonyl-CoA mutase: DK62_233.

[Further reactions]
  3-Methyl-2-oxobutanoic acid + Thiamin diphosphate => 2-Methyl-1-hydroxypropyl-ThPP. 3-Methyl-2-oxobutanoic acid + Thiamin diphosphate <=> 2-Methyl-1-hydroxypropyl-ThPP + CO2 (R07599, EC 1.2.4.4). Catalysed by 2-oxoisovalerate dehydrogenase E1 component subunit alpha: bkdA1; 2-oxoisovalerate dehydrogenase E1 component subunit beta: bkdA2; 2-oxoisovalerate dehydrogenase E1 component: DK62_2215, DK62_2372.
  2-Methyl-1-hydroxypropyl-ThPP + Enzyme N6-(lipoyl)lysine <=> [Dihydrolipoyllysine-residue (2-methylpropanoyl)transferase] S-(2-methylpropanoyl)dihydrolipoyllysine + Thiamin diphosphate (R07600, EC 1.2.4.4). Catalysed by 2-oxoisovalerate dehydrogenase E1 component subunit alpha: bkdA1; 2-oxoisovalerate dehydrogenase E1 component subunit beta: bkdA2; 2-oxoisovalerate dehydrogenase E1 component: DK62_2215, DK62_2372.
  (S)-3-Methyl-2-oxopentanoic acid + Thiamin diphosphate => 2-Methyl-1-hydroxybutyl-ThPP. (S)-3-Methyl-2-oxopentanoic acid + Thiamin diphosphate <=> 2-Methyl-1-hydroxybutyl-ThPP + CO2 (R07603, EC 1.2.4.4). Catalysed by 2-oxoisovalerate dehydrogenase E1 component subunit alpha: bkdA1; 2-oxoisovalerate dehydrogenase E1 component subunit beta: bkdA2; 2-oxoisovalerate dehydrogenase E1 component: DK62_2215, DK62_2372.
  Enzyme N6-(lipoyl)lysine + 2-Methyl-1-hydroxybutyl-ThPP => [Dihydrolipoyllysine-residue (2-methylpropanoyl)transferase] S-(2-methylbutanoyl)dihydrolipoyllysine + Thiamin diphosphate. 2-Methyl-1-hydroxybutyl-ThPP + Enzyme N6-(lipoyl)lysine <=> [Dihydrolipoyllysine-residue (2-methylpropanoyl)transferase] S-(2-methylbutanoyl)dihydrolipoyllysine + Thiamin diphosphate (R07604, EC 1.2.4.4). Catalysed by 2-oxoisovalerate dehydrogenase E1 component subunit alpha: bkdA1; 2-oxoisovalerate dehydrogenase E1 component subunit beta: bkdA2; 2-oxoisovalerate dehydrogenase E1 component: DK62_2215, DK62_2372.
  [Dihydrolipoyllysine-residue (2-methylpropanoyl)transferase] S-(2-methylbutanoyl)dihydrolipoyllysine => (S)-2-Methylbutanoyl-CoA + Enzyme N6-(dihydrolipoyl)lysine. (S)-2-Methylbutanoyl-CoA + Enzyme N6-(dihydrolipoyl)lysine <=> CoA + [Dihydrolipoyllysine-residue (2-methylpropanoyl)transferase] S-(2-methylbutanoyl)dihydrolipoyllysine (R03174, EC 2.3.1.168). Catalysed by 2-oxoisovalerate dehydrogenase E2 component (dihydrolipoyl transacylase): bkdB.
  (S)-2-Methylbutanoyl-CoA => 2-Methylbut-2-enoyl-CoA. (S)-2-Methylbutanoyl-CoA + Acceptor <=> 2-Methylbut-2-enoyl-CoA + Reduced acceptor (R03172, EC 1.3.8.1, 1.3.8.7). Catalysed by butyryl-CoA dehydrogenase: DK62_2978; acyl-CoA dehydrogenase: DK62_2649.
  2-Methylbut-2-enoyl-CoA => (2S,3S)-3-Hydroxy-2-methylbutanoyl-CoA. (2S,3S)-3-Hydroxy-2-methylbutanoyl-CoA <=> 2-Methylbut-2-enoyl-CoA + H2O (R04204, EC 4.2.1.17). Catalysed by enoyl-CoA hydratase: DK62_1403, DK62_2370, DK62_3173; 3-hydroxyacyl-CoA dehydrogenase / enoyl-CoA hydratase / 3-hydroxybutyryl-CoA epimerase: DK62_2654.
  (2S,3S)-3-Hydroxy-2-methylbutanoyl-CoA <=> 2-Methylacetoacetyl-CoA. (2S,3S)-3-Hydroxy-2-methylbutanoyl-CoA + NAD+ <=> 2-Methylacetoacetyl-CoA + NADH + H+ (R04203, EC 1.1.1.35). Catalysed by 3-hydroxyacyl-CoA dehydrogenase / enoyl-CoA hydratase / 3-hydroxybutyryl-CoA epimerase: DK62_2654.
  Acetyl-CoA <=> Acetoacetyl-CoA. 2 Acetyl-CoA <=> CoA + Acetoacetyl-CoA (R00238, EC 2.3.1.9). Catalysed by acetyl-CoA C-acetyltransferase: phbA (DK62_1788), DK62_2653, DK62_2976.
  [Dihydrolipoyllysine-residue (2-methylpropanoyl)transferase] S-(2-methylpropanoyl)dihydrolipoyllysine => 2-Methylpropanoyl-CoA + Enzyme N6-(dihydrolipoyl)lysine. 2-Methylpropanoyl-CoA + Enzyme N6-(dihydrolipoyl)lysine <=> CoA + [Dihydrolipoyllysine-residue (2-methylpropanoyl)transferase] S-(2-methylpropanoyl)dihydrolipoyllysine (R02662, EC 2.3.1.168). Catalysed by 2-oxoisovalerate dehydrogenase E2 component (dihydrolipoyl transacylase): bkdB.
  2-Methylpropanoyl-CoA => 2-Methylprop-2-enoyl-CoA. 2-Methylpropanoyl-CoA + Acceptor <=> 2-Methylprop-2-enoyl-CoA + Reduced acceptor (R02661, EC 1.3.8.1, 1.3.8.7). Catalysed by butyryl-CoA dehydrogenase: DK62_2978; acyl-CoA dehydrogenase: DK62_2649.
  2-Methylprop-2-enoyl-CoA => (S)-3-Hydroxyisobutyryl-CoA. 2-Methylprop-2-enoyl-CoA + H2O <=> (S)-3-Hydroxyisobutyryl-CoA (R04224, EC 4.2.1.17). Catalysed by enoyl-CoA hydratase: DK62_1403, DK62_2370, DK62_3173; 3-hydroxyacyl-CoA dehydrogenase / enoyl-CoA hydratase / 3-hydroxybutyryl-CoA epimerase: DK62_2654.
  (S)-3-Hydroxyisobutyrate <=> (S)-Methylmalonate semialdehyde. (S)-3-Hydroxyisobutyrate + NAD+ <=> (S)-Methylmalonate semialdehyde + NADH + H+ (R05066, EC 1.1.1.31). Catalysed by 3-hydroxyisobutyrate dehydrogenase: mmsB (DK62_114).
  (S)-Methylmalonate semialdehyde => Methylmalonate. (S)-Methylmalonate semialdehyde + NAD+ + H2O <=> Methylmalonate + NADH + H+ (R03869, EC 1.2.1.3). Catalysed by aldehyde dehydrogenase (NAD+): DK62_2398, DK62_2439, aldA (DK62_2764).
  3-Methylcrotonyl-CoA <=> 3-Hydroxyisovaleryl-CoA. 3-Hydroxyisovaleryl-CoA <=> 3-Methylcrotonyl-CoA + H2O (R04137, EC 4.2.1.17). Catalysed by enoyl-CoA hydratase: DK62_1403, DK62_2370, DK62_3173; 3-hydroxyacyl-CoA dehydrogenase / enoyl-CoA hydratase / 3-hydroxybutyryl-CoA epimerase: DK62_2654.
  L-Valine <=> 3-Methyl-2-oxobutanoic acid. L-Valine + 2-Oxoglutarate <=> 3-Methyl-2-oxobutanoic acid + L-Glutamate (R01214, EC 2.6.1.42). Catalysed by branched-chain amino acid aminotransferase: DK62_2768.
  2-Methyl-3-oxopropanoate => Propanoyl-CoA. 2-Methyl-3-oxopropanoate + CoA + NAD+ <=> Propanoyl-CoA + CO2 + NADH + H+ (R00922, EC 1.2.1.27). Catalysed by malonate-semialdehyde dehydrogenase (acetylating) / methylmalonate-semialdehyde dehydrogenase: mmsA (DK62_1736).
  L-Isoleucine <=> (S)-3-Methyl-2-oxopentanoic acid. L-Isoleucine + 2-Oxoglutarate <=> (S)-3-Methyl-2-oxopentanoic acid + L-Glutamate (R02199, EC 2.6.1.42). Catalysed by branched-chain amino acid aminotransferase: DK62_2768.
  L-3-Aminoisobutanoate <=> (S)-Methylmalonate semialdehyde. L-Alanine + (S)-Methylmalonate semialdehyde <=> Pyruvate + L-3-Aminoisobutanoate (R04187, EC 2.6.1.18). Catalysed by beta-alanine--pyruvate transaminase: DK62_2529.

This pathway is Valine, leucine and isoleucine degradation - Brucella melitensis bv. 3 Ether.
KEGG pathway bmee00280
Class: Metabolism > Amino acid metabolism

[Modules complete in this genome]
  Leucine degradation, leucine => acetoacetate + acetyl-CoA (M00036)
  Propanoyl-CoA metabolism, propanoyl-CoA => succinyl-CoA (M00741)
